Microbial metabolism in diverse environments - Colwellia sp. Arc7-635 (part 2 of 2)
KEGG pathway cov01120
Organism: Colwellia sp. Arc7-635 (Prokaryotes > Bacteria > other Gammaproteobacteria > Colwellia)
Derived from the reference map by orthology, which does not show that the pathway is active here.

Further reactions:
* Pyruvate <=> Acetyl-CoA. Pyruvate + CoA + NAD+ <=> Acetyl-CoA + CO2 + NADH + H+ (R00209, EC 1.2.1.104). Catalysed by pyruvate dehydrogenase E1 component: aceE (EKO29_17880); dihydrolipoyl dehydrogenase: lpdA (EKO29_17870); pyruvate dehydrogenase E2 component (dihydrolipoyllysine-residue acetyltransferase): aceF (EKO29_17875).
* Succinate semialdehyde <=> Succinate. Succinate semialdehyde + NAD+ + H2O <=> Succinate + NADH + H+ (R00713, EC 1.2.1.16). Catalysed by succinate-semialdehyde dehydrogenase / glutarate-semialdehyde dehydrogenase: EKO29_09500, EKO29_11710.
* Succinate semialdehyde <=> Succinate. Succinate semialdehyde + NADP+ + H2O <=> Succinate + NADPH + H+ (R00714, EC 1.2.1.16, 1.2.1.79). Catalysed by succinate-semialdehyde dehydrogenase / glutarate-semialdehyde dehydrogenase: EKO29_09500, EKO29_11710.
* L-Glutamate <=> L-Glutamine. 2 L-Glutamate + NADP+ <=> L-Glutamine + 2-Oxoglutarate + NADPH + H+ (R00114, EC 1.4.1.13). Catalysed by glutamate synthase (NADPH) large chain: EKO29_18635; glutamate synthase (NADPH) small chain: EKO29_18640.
* L-Glutamate <=> 2-Oxoglutarate. L-Glutamate + NAD+ + H2O <=> 2-Oxoglutarate + Ammonia + NADH + H+ (R00243, EC 1.4.1.2). Catalysed by glutamate dehydrogenase: EKO29_11865.
* 2-Oxoglutarate <=> Succinyl-CoA. 2-Oxoglutarate + CoA + NAD+ <=> Succinyl-CoA + CO2 + NADH + H+ (R08549, EC 1.2.1.105). Catalysed by 2-oxoglutarate dehydrogenase E1 component: EKO29_09010; dihydrolipoyl dehydrogenase: lpdA; 2-oxoglutarate dehydrogenase E2 component (dihydrolipoamide succinyltransferase): odhB (EKO29_09015).
* L-Glutamate <=> L-Glutamyl-tRNA(Glu). tRNA(Glu) + L-Glutamate + ATP <=> L-Glutamyl-tRNA(Glu) + Diphosphate + AMP (R05578, EC 6.1.1.17). Catalysed by glutamyl-tRNA synthetase: EKO29_12195.
* L-Glutamyl-tRNA(Glu) <=> (S)-4-Amino-5-oxopentanoate. L-Glutamyl-tRNA(Glu) + NADPH + H+ <=> (S)-4-Amino-5-oxopentanoate + tRNA(Glu) + NADP+ (R04109, EC 1.2.1.70). Catalysed by glutamyl-tRNA reductase: EKO29_05275.
* (S)-4-Amino-5-oxopentanoate <=> 5-Aminolevulinate. 5-Aminolevulinate <=> (S)-4-Amino-5-oxopentanoate (R02272, EC 5.4.3.8). Catalysed by glutamate-1-semialdehyde 2,1-aminomutase: EKO29_15960, hemL (EKO29_18410).
* 5-Aminolevulinate <=> Porphobilinogen. 2 5-Aminolevulinate <=> Porphobilinogen + 2 H2O (R00036, EC 4.2.1.24). Catalysed by porphobilinogen synthase: hemB (EKO29_19915).
* Porphobilinogen <=> Hydroxymethylbilane. 4 Porphobilinogen + H2O <=> Hydroxymethylbilane + 4 Ammonia (R00084, EC 2.5.1.61). Catalysed by hydroxymethylbilane synthase: EKO29_19830.
* Hydroxymethylbilane <=> Uroporphyrinogen III. Hydroxymethylbilane <=> Uroporphyrinogen III + H2O (R03165, EC 4.2.1.75). Catalysed by uroporphyrinogen-III synthase: EKO29_19835.
* Uroporphyrinogen III <=> Precorrin 2. 2 S-Adenosyl-L-methionine + Uroporphyrinogen III <=> 2 S-Adenosyl-L-homocysteine + Precorrin 2 (R03194, EC 2.1.1.107). Catalysed by uroporphyrin-III C-methyltransferase / precorrin-2 dehydrogenase / sirohydrochlorin ferrochelatase: EKO29_02245; uroporphyrin-III C-methyltransferase: cobA (EKO29_12250); uroporphyrin-III C-methyltransferase: EKO29_19840.
* Precorrin 2 <=> Sirohydrochlorin. Precorrin 2 + NAD+ <=> Sirohydrochlorin + NADH + H+ (R03947, EC 1.3.1.76). Catalysed by uroporphyrin-III C-methyltransferase / precorrin-2 dehydrogenase / sirohydrochlorin ferrochelatase: EKO29_02245.
* Isocitrate <=> Glyoxylate. Isocitrate <=> Succinate + Glyoxylate (R00479, EC 4.1.3.1). Catalysed by isocitrate/methylisocitrate lyase: EKO29_17085.
* Isocitrate <=> 2-Oxoglutarate. Isocitrate + NAD+ <=> 2-Oxoglutarate + CO2 + NADH + H+ (R00709, EC 1.1.1.41). Catalysed by isocitrate dehydrogenase (NAD+): EKO29_08550.
* 3-Phospho-D-glycerate <=> 3-Phosphonooxypyruvate. 3-Phospho-D-glycerate + NAD+ <=> 3-Phosphonooxypyruvate + NADH + H+ (R01513, EC 1.1.1.95). Catalysed by D-3-phosphoglycerate dehydrogenase / 2-oxoglutarate reductase: EKO29_16670.
* Glycerone phosphate <=> Methylglyoxal. Glycerone phosphate <=> Methylglyoxal + Orthophosphate (R01016, EC 4.2.3.3). Catalysed by methylglyoxal synthase: EKO29_07890.
* D-Ribose 5-phosphate <=> 5-Phospho-alpha-D-ribose 1-diphosphate. ATP + D-Ribose 5-phosphate <=> AMP + 5-Phospho-alpha-D-ribose 1-diphosphate (R01049, EC 2.7.6.1). Catalysed by ribose-phosphate pyrophosphokinase: EKO29_05260, prs (EKO29_10540).
* Glutaconyl-1-CoA <=> Crotonoyl-CoA. Glutaconyl-1-CoA <=> Crotonoyl-CoA + CO2 (R03028, EC 1.3.8.6, 7.2.4.5). Catalysed by carboxybiotin decarboxylase: EKO29_14955.
* L-Serine <=> O-Acetyl-L-serine. L-Serine + Acetyl-CoA <=> O-Acetyl-L-serine + CoA (R00586, EC 2.3.1.30). Catalysed by serine O-acetyltransferase: EKO29_01065, EKO29_01580, cysE (EKO29_16250).
* Hydrogen sulfide + O-Acetyl-L-serine <=> Acetate + L-Cysteine. O-Acetyl-L-serine + Hydrogen sulfide <=> L-Cysteine + Acetate (R00897, EC 2.5.1.47). Catalysed by cysteine synthase: cysK (EKO29_12505).
* L-Serine <=> 5,10-Methylenetetrahydromethanopterin. L-Serine + 5,6,7,8-Tetrahydromethanopterin <=> 5,10-Methylenetetrahydromethanopterin + Glycine + H2O (R09099, EC 2.1.2.1). Catalysed by glycine hydroxymethyltransferase: EKO29_13520, EKO29_17395.
* 2-Phospho-D-glycerate <=> 3-Phospho-D-glycerate (R01518, EC 5.4.2.12). Catalysed by 2,3-bisphosphoglycerate-independent phosphoglycerate mutase: EKO29_01730.
* alpha-D-Glucose 6-phosphate <=> beta-D-Fructose 6-phosphate (R02740, EC 5.3.1.9). Catalysed by glucose-6-phosphate isomerase: EKO29_05875, EKO29_06280, EKO29_16515.
* 4-Maleylacetoacetate <=> 4-Fumarylacetoacetate (R03181, EC 5.2.1.2). Catalysed by maleylacetoacetate isomerase: maiA (EKO29_04910).
* 4-Hydroxybenzoate <=> Phenol. 4-Hydroxybenzoate <=> Phenol + CO2 (R01238, EC 4.1.1.61). Catalysed by flavin prenyltransferase: EKO29_18990.
* S-(Hydroxymethyl)glutathione <=> S-Formylglutathione. S-(Hydroxymethyl)glutathione + NAD+ <=> S-Formylglutathione + NADH + H+ (R06983, EC 1.1.1.284). Catalysed by S-(hydroxymethyl)glutathione dehydrogenase / alcohol dehydrogenase: EKO29_11085.
* S-Formylglutathione <=> Formate. S-Formylglutathione + H2O <=> Formate + Glutathione (R00527, EC 3.1.2.12). Catalysed by S-formylglutathione hydrolase: fghA (EKO29_11080).
* D-Gluconic acid <=> 6-Phospho-D-gluconate. ATP + D-Gluconic acid <=> ADP + 6-Phospho-D-gluconate (R01737, EC 2.7.1.12). Catalysed by gluconokinase: EKO29_00300.
* L-Aspartate 4-semialdehyde <=> (2S,4S)-4-Hydroxy-2,3,4,5-tetrahydrodipicolinate. L-Aspartate 4-semialdehyde + Pyruvate <=> (2S,4S)-4-Hydroxy-2,3,4,5-tetrahydrodipicolinate + H2O (R10147, EC 4.3.3.7). Catalysed by 4-hydroxy-tetrahydrodipicolinate synthase: EKO29_11720, dapA (EKO29_13740), EKO29_18600.
* 3-Hydroxypimeloyl-CoA <=> 3-Oxopimeloyl-CoA. 3-Hydroxypimeloyl-CoA + NAD+ <=> 3-Oxopimeloyl-CoA + NADH + H+ (R05305, EC 1.1.1.35). Catalysed by 3-hydroxyacyl-CoA dehydrogenase / enoyl-CoA hydratase / 3-hydroxybutyryl-CoA epimerase / enoyl-CoA isomerase: fadB.
* 3-Oxopimeloyl-CoA <=> Glutaryl-CoA. 3-Oxopimeloyl-CoA + CoA <=> Glutaryl-CoA + Acetyl-CoA (R05586, EC 2.3.1.16). Catalysed by acetyl-CoA acyltransferase: fadA, fadI.
* Xanthine <=> Urate. Xanthine + NAD+ + H2O <=> Urate + NADH + H+ (R02103, EC 1.17.1.4). Catalysed by xanthine dehydrogenase small subunit: xdhA (EKO29_11070); xanthine dehydrogenase large subunit: xdhB (EKO29_11065).
* 5-Hydroxyisourate <=> 5-Hydroxy-2-oxo-4-ureido-2,5-dihydro-1H-imidazole-5-carboxylate. 5-Hydroxyisourate + H2O <=> 5-Hydroxy-2-oxo-4-ureido-2,5-dihydro-1H-imidazole-5-carboxylate (R06601, EC 3.5.2.17). Catalysed by 5-hydroxyisourate hydrolase: uraH (EKO29_11045).
* 5-Hydroxy-2-oxo-4-ureido-2,5-dihydro-1H-imidazole-5-carboxylate <=> (S)-Allantoin. 5-Hydroxy-2-oxo-4-ureido-2,5-dihydro-1H-imidazole-5-carboxylate <=> (S)-Allantoin + CO2 (R06604, EC 4.1.1.97). Catalysed by 2-oxo-4-hydroxy-4-carboxy-5-ureidoimidazoline decarboxylase: uraD (EKO29_11050).
* (S)-Allantoin <=> Allantoate. (S)-Allantoin + H2O <=> Allantoate (R02425, EC 3.5.2.5). Catalysed by allantoinase: allB (EKO29_11055).
* Urea <=> HCO3- + Ammonia. Urea + 2 H2O <=> HCO3- + 2 Ammonia (R13420, EC 3.5.1.5). Catalysed by urease subunit alpha: ureC (EKO29_11310); urease subunit beta: EKO29_11305; urease subunit gamma: EKO29_11300.
* Ammonia <=> L-Glutamine. ATP + L-Glutamate + Ammonia <=> ADP + Orthophosphate + L-Glutamine (R00253, EC 6.3.1.2). Catalysed by glutamine synthetase: EKO29_02340.
* (S)-Ureidoglycine <=> (S)-Ureidoglycolate. (S)-Ureidoglycine + H2O <=> (S)-Ureidoglycolate + Ammonia (R05554, EC 3.5.3.26). Catalysed by (S)-ureidoglycine aminohydrolase: EKO29_11075.
* O-Succinyl-L-homoserine + Hydrogen sulfide <=> L-Homocysteine + Succinate (R01288, EC 2.5.1.48). Catalysed by cystathionine gamma-synthase: metB (EKO29_01935).
* Thiosulfate <=> Sulfite. Thiosulfate + Cyanide ion <=> Sulfite + Thiocyanate (R01931, EC 2.8.1.1). Catalysed by thiosulfate/3-mercaptopyruvate sulfurtransferase: EKO29_02585; thiosulfate sulfurtransferase: glpE (EKO29_19325); thiosulfate sulfurtransferase: EKO29_06345, EKO29_18710.
* D-Glucose 1-phosphate <=> UDP-glucose. UTP + D-Glucose 1-phosphate <=> Diphosphate + UDP-glucose (R00289, EC 2.7.7.9). Catalysed by UTP--glucose-1-phosphate uridylyltransferase: galU (EKO29_16520).
* O-Phospho-L-serine <=> L-Serine. O-Phospho-L-serine + H2O <=> L-Serine + Orthophosphate (R00582, EC 3.1.3.3). Catalysed by phosphoserine phosphatase: serB (EKO29_14410).
* Ethanol <=> Acetaldehyde. Ethanol + NAD+ <=> Acetaldehyde + NADH + H+ (R00754, EC 1.1.1.1). Catalysed by S-(hydroxymethyl)glutathione dehydrogenase / alcohol dehydrogenase: EKO29_11085; alcohol dehydrogenase, propanol-preferring: adhP (EKO29_11705); alcohol dehydrogenase: EKO29_10305.
* D-Fructose 1-phosphate <=> Glycerone phosphate. D-Fructose 1-phosphate <=> Glycerone phosphate + D-Glyceraldehyde (R02568, EC 4.1.2.13). Catalysed by fructose-bisphosphate aldolase, class II: EKO29_17050.
* alpha-D-Glucose <=> beta-D-Glucose (R01602, EC 5.1.3.3). Catalysed by aldose 1-epimerase: EKO29_03745.
* beta-D-Glucose <=> beta-D-Glucose 6-phosphate. ATP + beta-D-Glucose <=> ADP + beta-D-Glucose 6-phosphate (R01600, EC 2.7.1.2). Catalysed by glucokinase: EKO29_10770.
* alpha-D-Glucose <=> alpha-D-Glucose 6-phosphate. ATP + alpha-D-Glucose <=> ADP + alpha-D-Glucose 6-phosphate (R01786, EC 2.7.1.2). Catalysed by glucokinase: EKO29_10770.
* D-Glucose 1-phosphate <=> alpha-D-Glucose 6-phosphate (R00959, EC 5.4.2.2). Catalysed by phosphoglucomutase: EKO29_05605.
* Butanoyl-CoA <=> Crotonoyl-CoA. Butanoyl-CoA + NAD+ <=> Crotonoyl-CoA + NADH + H+ (R01171, EC 1.3.1.44). Catalysed by enoyl-[acyl-carrier protein] reductase / trans-2-enoyl-CoA reductase (NAD+): EKO29_15100.
* Benzoyl phosphate <=> Benzoate. Benzoyl phosphate + H2O <=> Benzoate + Orthophosphate (R01421, EC 3.6.1.7). Catalysed by acylphosphatase: EKO29_07470.
* Pyridoxamine <=> Pyridoxal. Pyridoxamine + H2O + Oxygen <=> Pyridoxal + Ammonia + Hydrogen peroxide (R01710, EC 1.4.3.5). Catalysed by pyridoxamine 5'-phosphate oxidase: pdxH (EKO29_14950).
* Pyridoxine <=> Pyridoxal. Pyridoxine + Oxygen <=> Pyridoxal + Hydrogen peroxide (R01711, EC 1.4.3.5). Catalysed by pyridoxamine 5'-phosphate oxidase: pdxH.
* L-Homoserine <=> O-Phospho-L-homoserine. ATP + L-Homoserine <=> ADP + O-Phospho-L-homoserine (R01771, EC 2.7.1.39). Catalysed by homoserine kinase: EKO29_04075.
* O-Phospho-L-homoserine <=> L-Threonine. O-Phospho-L-homoserine + H2O <=> L-Threonine + Orthophosphate (R01466, EC 4.2.3.1). Catalysed by threonine synthase: EKO29_04080.
* L-Threonine <=> Glycine. L-Threonine <=> Glycine + Acetaldehyde (R00751, EC 4.1.2.48). Catalysed by threonine aldolase: EKO29_04375.
* L-Homoserine <=> L-Aspartate 4-semialdehyde. L-Homoserine + NAD+ <=> L-Aspartate 4-semialdehyde + NADH + H+ (R01773, EC 1.1.1.3). Catalysed by bifunctional aspartokinase / homoserine dehydrogenase 1: EKO29_04070; bifunctional aspartokinase / homoserine dehydrogenase 2: EKO29_01940.
* L-Homoserine <=> L-Aspartate 4-semialdehyde. L-Homoserine + NADP+ <=> L-Aspartate 4-semialdehyde + NADPH + H+ (R01775, EC 1.1.1.3). Catalysed by bifunctional aspartokinase / homoserine dehydrogenase 1: EKO29_04070; bifunctional aspartokinase / homoserine dehydrogenase 2: EKO29_01940.
* L-Homoserine <=> O-Succinyl-L-homoserine. Succinyl-CoA + L-Homoserine <=> CoA + O-Succinyl-L-homoserine (R01777, EC 2.3.1.46). Catalysed by homoserine O-succinyltransferase/O-acetyltransferase: metA (EKO29_14430).
* N-Succinyl-LL-2,6-diaminoheptanedioate <=> LL-2,6-Diaminoheptanedioate. N-Succinyl-LL-2,6-diaminoheptanedioate + H2O <=> Succinate + LL-2,6-Diaminoheptanedioate (R02734, EC 3.5.1.18). Catalysed by succinyl-diaminopimelate desuccinylase: EKO29_09220.
* LL-2,6-Diaminoheptanedioate <=> meso-2,6-Diaminoheptanedioate (R02735, EC 5.1.1.7). Catalysed by diaminopimelate epimerase: EKO29_19810.
* meso-2,6-Diaminoheptanedioate <=> L-Lysine. meso-2,6-Diaminoheptanedioate <=> L-Lysine + CO2 (R00451, EC 4.1.1.20). Catalysed by diaminopimelate decarboxylase: EKO29_18590, lysA (EKO29_19815).
* L-Fuculose 1-phosphate <=> (S)-Lactaldehyde + Glycerone phosphate. L-Fuculose 1-phosphate <=> Glycerone phosphate + (S)-Lactaldehyde (R02262, EC 4.1.2.17). Catalysed by L-fuculose-phosphate aldolase: EKO29_11725.
* 3-Hydroxy-3-(4-methylpent-3-en-1-yl)glutaryl-CoA <=> 7-Methyl-3-oxo-6-octenoyl-CoA. 3-Hydroxy-3-(4-methylpent-3-en-1-yl)glutaryl-CoA <=> 7-Methyl-3-oxo-6-octenoyl-CoA + Acetate (R08090, EC 4.1.3.4). Catalysed by hydroxymethylglutaryl-CoA lyase: EKO29_12785.
* 7-Methyl-3-oxo-6-octenoyl-CoA <=> 5-Methylhex-4-enoyl-CoA + Acetyl-CoA. 7-Methyl-3-oxo-6-octenoyl-CoA + CoA <=> 5-Methylhex-4-enoyl-CoA + Acetyl-CoA (R08091, EC 2.3.1.16). Catalysed by acetyl-CoA acyltransferase: fadA, fadI.
* (2E)-5-Methylhexa-2,4-dienoyl-CoA <=> 3-Hydroxy-5-methylhex-4-enoyl-CoA. (2E)-5-Methylhexa-2,4-dienoyl-CoA + H2O <=> 3-Hydroxy-5-methylhex-4-enoyl-CoA (R08093, EC 4.2.1.17). Catalysed by 3-hydroxyacyl-CoA dehydrogenase / enoyl-CoA hydratase / 3-hydroxybutyryl-CoA epimerase / enoyl-CoA isomerase: fadB.
* 3-Hydroxy-5-methylhex-4-enoyl-CoA <=> 5-Methyl-3-oxo-4-hexenoyl-CoA. 3-Hydroxy-5-methylhex-4-enoyl-CoA + NAD+ <=> 5-Methyl-3-oxo-4-hexenoyl-CoA + NADH + H+ (R08094, EC 1.1.1.35). Catalysed by 3-hydroxyacyl-CoA dehydrogenase / enoyl-CoA hydratase / 3-hydroxybutyryl-CoA epimerase / enoyl-CoA isomerase: fadB.
* 5-Methyl-3-oxo-4-hexenoyl-CoA <=> 3-Methylcrotonyl-CoA. 5-Methyl-3-oxo-4-hexenoyl-CoA + CoA <=> 3-Methylcrotonyl-CoA + Acetyl-CoA (R08095, EC 2.3.1.16). Catalysed by acetyl-CoA acyltransferase: fadA, fadI.
* O-Phospho-L-serine <=> 3-Phosphonooxypyruvate. O-Phospho-L-serine + 2-Oxoglutarate <=> 3-Phosphonooxypyruvate + L-Glutamate (R04173, EC 2.6.1.52). Catalysed by phosphoserine aminotransferase: serC (EKO29_10945).
* 2,3,4,5-Tetrahydrodipicolinate <=> (2S,4S)-4-Hydroxy-2,3,4,5-tetrahydrodipicolinate. 2,3,4,5-Tetrahydrodipicolinate + NAD+ + H2O <=> (2S,4S)-4-Hydroxy-2,3,4,5-tetrahydrodipicolinate + NADH + H+ (R04198, EC 1.17.1.8). Catalysed by 4-hydroxy-tetrahydrodipicolinate reductase: EKO29_06325.
* 2,3,4,5-Tetrahydrodipicolinate <=> (2S,4S)-4-Hydroxy-2,3,4,5-tetrahydrodipicolinate. 2,3,4,5-Tetrahydrodipicolinate + NADP+ + H2O <=> (2S,4S)-4-Hydroxy-2,3,4,5-tetrahydrodipicolinate + NADPH + H+ (R04199, EC 1.17.1.8). Catalysed by 4-hydroxy-tetrahydrodipicolinate reductase: EKO29_06325.
* 2,3,4,5-Tetrahydrodipicolinate <=> N-Succinyl-2-L-amino-6-oxoheptanedioate. Succinyl-CoA + 2,3,4,5-Tetrahydrodipicolinate + H2O <=> CoA + N-Succinyl-2-L-amino-6-oxoheptanedioate (R04365, EC 2.3.1.117). Catalysed by 2,3,4,5-tetrahydropyridine-2,6-dicarboxylate N-succinyltransferase: dapD (EKO29_08650), EKO29_18595.
* N-Succinyl-LL-2,6-diaminoheptanedioate <=> N-Succinyl-2-L-amino-6-oxoheptanedioate. N-Succinyl-LL-2,6-diaminoheptanedioate + 2-Oxoglutarate <=> N-Succinyl-2-L-amino-6-oxoheptanedioate + L-Glutamate (R04475, EC 2.6.1.17). Catalysed by acetylornithine/N-succinyldiaminopimelate aminotransferase: EKO29_19035.
* 1,2-Dichloroethane <=> 2-Chloroethanol. 1,2-Dichloroethane + H2O <=> 2-Chloroethanol + Hydrochloric acid (R05284, EC 3.8.1.5). Catalysed by haloalkane dehalogenase: EKO29_09940, EKO29_20035.
* Chloroacetaldehyde <=> Chloroacetic acid. Chloroacetaldehyde + NAD+ + H2O <=> Chloroacetic acid + NADH + H+ (R05286, EC 1.2.1.3). Catalysed by aldehyde dehydrogenase (NAD+): EKO29_12365.
* Chloroacetic acid <=> Glycolate. Chloroacetic acid + H2O <=> Glycolate + Hydrochloric acid (R05287, EC 3.8.1.2). Catalysed by 2-haloacid dehalogenase: EKO29_00335.
* trans-1,3-Dichloropropene <=> trans-3-Chloro-2-propene-1-ol. trans-1,3-Dichloropropene + H2O <=> trans-3-Chloro-2-propene-1-ol + Hydrochloric acid (R05367, EC 3.8.1.5). Catalysed by haloalkane dehalogenase: EKO29_09940, EKO29_20035.
* trans-3-Chloro-2-propene-1-ol <=> trans-3-Chloroallyl aldehyde. trans-3-Chloro-2-propene-1-ol + NAD+ <=> trans-3-Chloroallyl aldehyde + NADH + H+ (R05233, EC 1.1.1.1). Catalysed by S-(hydroxymethyl)glutathione dehydrogenase / alcohol dehydrogenase: EKO29_11085; alcohol dehydrogenase, propanol-preferring: adhP; alcohol dehydrogenase: EKO29_10305.
* trans-3-Chloroallyl aldehyde <=> trans-3-Chloroacrylic acid. trans-3-Chloroallyl aldehyde + H2O <=> trans-3-Chloroacrylic acid + 2 H+ (R05237, EC 1.2.1.3). Catalysed by aldehyde dehydrogenase (NAD+): EKO29_12365.
* cis-1,3-Dichloropropene <=> cis-3-Chloro-2-propene-1-ol. cis-1,3-Dichloropropene + H2O <=> cis-3-Chloro-2-propene-1-ol + Hydrochloric acid (R05368, EC 3.8.1.5). Catalysed by haloalkane dehalogenase: EKO29_09940, EKO29_20035.
* cis-3-Chloro-2-propene-1-ol <=> cis-3-Chloroallyl aldehyde. cis-3-Chloro-2-propene-1-ol + NAD+ <=> cis-3-Chloroallyl aldehyde + NADH + H+ (R05234, EC 1.1.1.1). Catalysed by S-(hydroxymethyl)glutathione dehydrogenase / alcohol dehydrogenase: EKO29_11085; alcohol dehydrogenase, propanol-preferring: adhP; alcohol dehydrogenase: EKO29_10305.
* cis-3-Chloroallyl aldehyde <=> cis-3-Chloroacrylic acid. cis-3-Chloroallyl aldehyde + H2O <=> cis-3-Chloroacrylic acid + 2 H+ (R05238, EC 1.2.1.3). Catalysed by aldehyde dehydrogenase (NAD+): EKO29_12365.
* 1,3,4,6-Tetrachloro-1,4-cyclohexadiene <=> 2,4,5-Trichloro-2,5-cyclohexadiene-1-ol. 1,3,4,6-Tetrachloro-1,4-cyclohexadiene + H2O <=> 2,4,5-Trichloro-2,5-cyclohexadiene-1-ol + Hydrochloric acid (R05369, EC 3.8.1.5). Catalysed by haloalkane dehalogenase: EKO29_09940, EKO29_20035.
* 2,4,5-Trichloro-2,5-cyclohexadiene-1-ol <=> 2,5-Dichloro-2,5-cyclohexadiene-1,4-diol. 2,4,5-Trichloro-2,5-cyclohexadiene-1-ol + H2O <=> 2,5-Dichloro-2,5-cyclohexadiene-1,4-diol + Hydrochloric acid (R05370, EC 3.8.1.5). Catalysed by haloalkane dehalogenase: EKO29_09940, EKO29_20035.
* Benzoylacetyl-CoA <=> Benzoyl-CoA. Benzoylacetyl-CoA + CoA <=> Benzoyl-CoA + Acetyl-CoA (R05506, EC 2.3.1.16). Catalysed by acetyl-CoA acyltransferase: fadA, fadI.
* 1-Hydroxymethylnaphthalene <=> 1-Naphthaldehyde. 1-Hydroxymethylnaphthalene + NAD+ <=> 1-Naphthaldehyde + NADH + H+ (R06917, EC 1.1.1.1). Catalysed by S-(hydroxymethyl)glutathione dehydrogenase / alcohol dehydrogenase: EKO29_11085; alcohol dehydrogenase, propanol-preferring: adhP; alcohol dehydrogenase: EKO29_10305.
* (2-Naphthyl)methanol <=> 2-Naphthaldehyde. (2-Naphthyl)methanol + NAD+ <=> 2-Naphthaldehyde + NADH + H+ (R06927, EC 1.1.1.1). Catalysed by S-(hydroxymethyl)glutathione dehydrogenase / alcohol dehydrogenase: EKO29_11085; alcohol dehydrogenase, propanol-preferring: adhP; alcohol dehydrogenase: EKO29_10305.
* Phenylacetonitrile <=> Phenylacetic acid. Phenylacetonitrile + 2 H2O <=> Phenylacetic acid + Ammonia (R07855, EC 3.5.5.1). Catalysed by nitrilase: EKO29_10315.
* beta-1,2,3,4,5,6-Hexachlorocyclohexane <=> beta-2,3,4,5,6-Pentachlorocyclohexanol. beta-1,2,3,4,5,6-Hexachlorocyclohexane + H2O <=> beta-2,3,4,5,6-Pentachlorocyclohexanol + Hydrochloric acid (R07669, EC 3.8.1.5). Catalysed by haloalkane dehalogenase: EKO29_09940, EKO29_20035.
* beta-2,3,4,5,6-Pentachlorocyclohexanol <=> beta-2,3,5,6-Tetrachloro-1,4-cyclohexanediol. beta-2,3,4,5,6-Pentachlorocyclohexanol + H2O <=> beta-2,3,5,6-Tetrachloro-1,4-cyclohexanediol + Hydrochloric acid (R07670, EC 3.8.1.5). Catalysed by haloalkane dehalogenase: EKO29_09940, EKO29_20035.
* Benzonitrile <=> Benzoate. Benzonitrile + 2 H2O <=> Benzoate + Ammonia (R05591, EC 3.5.5.1). Catalysed by nitrilase: EKO29_10315.
* Trinitrotoluene <=> 4-Hydroxylamino-2,6-dinitrotoluene. Trinitrotoluene + 2 NADPH + 2 H+ <=> 4-Hydroxylamino-2,6-dinitrotoluene + 2 NADP+ + H2O (R08014, EC 1.-.-.-). Catalysed by N-ethylmaleimide reductase: EKO29_08015.
* Trinitrotoluene <=> 4-Hydroxylamino-2,6-dinitrotoluene. Trinitrotoluene + 2 NADH + 2 H+ <=> 4-Hydroxylamino-2,6-dinitrotoluene + 2 NAD+ + H2O (R08017, EC 1.-.-.-). Catalysed by N-ethylmaleimide reductase: EKO29_08015.
* Trinitrotoluene <=> 2-Hydroxylamino-4,6-dinitrotoluene. Trinitrotoluene + 2 NADH + 2 H+ <=> 2-Hydroxylamino-4,6-dinitrotoluene + 2 NAD+ + H2O (R08042, EC 1.-.-.-). Catalysed by N-ethylmaleimide reductase: EKO29_08015.
* 3,24-Dioxocholest-4-en-26-oyl-CoA <=> 3-Oxochol-4-en-24-oyl-CoA. 3,24-Dioxocholest-4-en-26-oyl-CoA + CoA <=> 3-Oxochol-4-en-24-oyl-CoA + Propanoyl-CoA (R13467, EC 2.3.1.16). Catalysed by acetyl-CoA acyltransferase: fadA, fadI.
* 3,22-Dioxochol-4-en-24-oyl-CoA <=> 3-Oxopregnene-20-carboxyl-CoA. 3,22-Dioxochol-4-en-24-oyl-CoA + CoA <=> 3-Oxopregnene-20-carboxyl-CoA + Acetyl-CoA (R13471, EC 2.3.1.16). Catalysed by acetyl-CoA acyltransferase: fadA, fadI.
* 3-[(3aS,4S,5R,7aS)-5-Hydroxy-7a-methyl-1-oxooctahydro-1H-inden-4-yl]-3-oxopropanoyl-CoA <=> (3aS,4S,5R,7aS)-5-Hydroxy-7a-methyl-1-oxooctahydro-1H-indene-4-carboxyl-CoA + Acetyl-CoA. 3-[(3aS,4S,5R,7aS)-5-Hydroxy-7a-methyl-1-oxooctahydro-1H-inden-4-yl]-3-oxopropanoyl-CoA + CoA <=> (3aS,4S,5R,7aS)-5-Hydroxy-7a-methyl-1-oxooctahydro-1H-indene-4-carboxyl-CoA + Acetyl-CoA (R13479, EC 2.3.1.16). Catalysed by acetyl-CoA acyltransferase: fadA, fadI.
* 9-Carboxy-6-methyl-3,7-dioxononanoyl-CoA <=> 7-Carboxy-4-methyl-5-oxoheptanoyl-CoA. 9-Carboxy-6-methyl-3,7-dioxononanoyl-CoA + CoA <=> 7-Carboxy-4-methyl-5-oxoheptanoyl-CoA + Acetyl-CoA (R13483, EC 2.3.1.16). Catalysed by acetyl-CoA acyltransferase: fadA, fadI.

Other genes on the map:
* fdx (EKO29_16215): ISC system 2Fe-2S type ferredoxin [K04755]
* EKO29_05465: cupin domain-containing protein [K26933; EC 4.2.99.25]

Modules complete in this genome:
* Pentose phosphate pathway (Pentose phosphate cycle) (M00004)
* Pentose phosphate pathway, oxidative phase, glucose-6P => ribulose-5P (M00006)
* Pentose phosphate pathway, non-oxidative phase, fructose-6P => ribose-5P (M00007)
* Entner-Doudoroff pathway, glucose-6P => glyceraldehyde-3P + pyruvate (M00008)
* Assimilatory sulfate reduction, sulfate => H2S (M00176)
* Denitrification, nitrate => nitrogen (M00529)
* Dissimilatory nitrate reduction, nitrate => ammonia (M00530)
* Phosphate acetyltransferase-acetate kinase pathway, acetyl-CoA => acetate (M00579)
* Methylcitrate cycle (M00982)

Related pathways:
* Glycolysis / Gluconeogenesis; Citrate cycle (TCA cycle); Pentose phosphate pathway; Fructose and mannose metabolism; Purine metabolism; Glycine, serine and threonine metabolism; Lysine biosynthesis; Lysine degradation; Tyrosine metabolism; Phenylalanine metabolism; Chlorocyclohexane and chlorobenzene degradation; Benzoate degradation; Inositol phosphate metabolism; Pyruvate metabolism; Chloroalkane and chloroalkene degradation; Naphthalene degradation; Aminobenzoate degradation; Glyoxylate and dicarboxylate metabolism; Nitrotoluene degradation; Styrene degradation; Methane metabolism; Carbon fixation by Calvin cycle; Other carbon fixation pathways; Vitamin B6 metabolism; Nicotinate and nicotinamide metabolism; Pinene, camphor and geraniol degradation; Nitrogen metabolism; Sulfur metabolism; Caprolactam degradation
